nicotine biosynthesis in an organism or community that the file does not name
Subsystem of output_pathwaytools_CFT073 (PaulineGHG/aucomana), a genome-scale metabolic model of an organism or community that the file does not name. It holds 3 reactions and 3 genes.

reaction | equation | compartment | EC | gene rule | PMID
L-aspartate oxidase | L-aspartate + dioxygen → H+ + 2-iminosuccinate + hydrogen peroxide | cytosol | - | c3098 | -
Quinolinate synthetase A | 2-iminosuccinate + glycerone phosphate → quinolinate + 2 H2O + phosphate | cytosol | - | c0825 | -
Nicotinate-nucleotide pyrophosphorylase (carboxylating) | 5-phospho-α-D-ribose 1-diphosphate + quinolinate + 2 H+ → CO2 + β-nicotinate D-ribonucleotide + diphosphate | cytosol | - | c0128 | -